Organism: Rattus norvegicus
Category: Metabolic

Description:
A triglyceride (TG, triacylglycerol, TAG, or triacylglyceride) is an ester derived from glycerol and three fatty acids. Triglycerides are the main constituents of body fat in humans and other animals, as well as vegetable fat. They are also present in the blood to enable the bidirectional transference of adipose fat and blood glucose from the liver, and are a major component of human skin oils (Wikipedia). De novo biosynthesis of triglycerides is also known as the phosphatidic acid pathway, and it is mainly associated with the liver and adipose tissue. All membrane-localized enzymes are coloured dark green in the image. First, dihydroxyacetone phosphate (or glycerone phosphate) from glycolysis is used by the cytosolic enzyme glycerol-3-phosphate dehydrogenase [NAD(+)] to synthesize sn-glycerol 3-phosphate. Second, the mitochondrial outer membrane enzyme glycerol-3-phosphate acyltransferase esterifies an acyl-group to the sn-1 position of sn-glycerol 3-phosphate to form 1-acyl-sn-glycerol 3-phosphate (lysophosphatidic acid or LPA). The next three steps are localized to the endoplasmic reticulum membrane. The enzyme 1-acyl-sn-glycerol-3-phosphate acyltransferase converts LPA into phosphatidic acid (1,2-diacyl-sn-glycerol 3-phosphate) by esterifying an acyl-group to the sn-2 position of the glycerol backbone. Next, magnesium-dependent phosphatidate phosphatase catalyzes the conversion of phosphatidic acid into diacylglycerol. Last, the enzyme diacylglycerol O-acyltransferase synthesizes triacylglycerol from diacylglycerol and a fatty acyl-CoA.

Steps:
1. NADH + Dihydroxyacetone phosphate + Hydrogen Ion => NAD + Glycerol 3-phosphate; catalyst: Glycerol-3-phosphate dehydrogenase [NAD(+)], cytoplasmic (Gpd1l)
2. Decanoyl-CoA + Glycerol 3-phosphate => Coenzyme A + LPA(10:0/0:0); catalyst: Glycerol-3-phosphate acyltransferase 2, mitochondrial (Gpat2)
3. Transport: LPA(10:0/0:0) [Mitochondrial Outer Membrane] => LPA(10:0/0:0) [Endoplasmic Reticulum Membrane]
4. Anteisopentacosanoyl-CoA + LPA(10:0/0:0) => Coenzyme A + PA(10:0/a-25:0); catalyst: 1-acylglycerol-3-phosphate O-acyltransferase 1
5. Water + PA(10:0/a-25:0) => DG(10:0/a-25:0/0:0) + Phosphate; catalyst: Lipin 2
6. Isononadecanoyl-CoA + DG(10:0/a-25:0/0:0) => Coenzyme A + TG(10:0/a-25:0/i-19:0); catalyst: Diacylglycerol O-acyltransferase (Dgat1)

Linked pathways:
Glycolysis via Dihydroxyacetone phosphate

Proteins:
Glycerol-3-phosphate dehydrogenase [NAD(+)] (Gpd1l, D3ZAP9); Glycerol-3-phosphate acyltransferase 2, mitochondrial (Gpat2, D3ZI76); 1-acylglycerol-3-phosphate O-acyltransferase 1; Lipin 2; Diacylglycerol O-acyltransferase 1 (Dgat1, Q9ERM3)

Metabolites:
Anteisopentacosanoyl-CoA; Coenzyme A; DG(10:0/a-25:0/0:0); Decanoyl-CoA; Dihydroxyacetone phosphate; Glycerol 3-phosphate; Hydrogen Ion; Isononadecanoyl-CoA; LPA(10:0/0:0); NAD; NADH; PA(10:0/a-25:0); Phosphate; TG(10:0/a-25:0/i-19:0); Water

Pathway: De Novo Triacylglycerol Biosynthesis TG(10:0/a-25:0/i-19:0) (SMP0105134, PW106175)